Caprolactam degradation in Leadbetterella byssophila (strain DSM 17132 / KACC 11308 / 4M15)
Subsystem of Path2Models BMID000000141496, a genome-scale metabolic model of Leadbetterella byssophila (strain DSM 17132 / KACC 11308 / 4M15). It holds 3 reactions and 2 genes.
The model assigns no subsystems; reactions are grouped by the KEGG pathway of their KEGG reaction, so a group may be only a fragment of its pathway. Arrows are two-way because the pipeline did not curate directions.

- H2O + NADP(+) + 6-oxohexanoate <-> 2 H(+) + adipate(2-) + NADPH in the intracellular. 6-oxohexanoate:NADP oxidoreductase (EC 1.2.1.4, 1.2.1.63), encoded by Lbys_1775.
- H2O + hexano-6-lactone <-> H(+) + 6-hydroxyhexanoate in the intracellular. epsilon-Caprolactone lactonohydrolase (EC 3.1.1.-, 3.1.1.17), encoded by Lbys_1448.
- H(+) + NADH(2-) + 3-oxoadipyl-CoA(5-) <-> 3-hydroxyadipyl-CoA + NAD(+) in the intracellular. (S)-3-hydroxyacyl-CoA:NAD+ oxidoreductase (EC 1.1.1.157, 1.1.1.35), no gene assigned.